Cardiolipin Biosynthesis CL(12:0/i-12:0/15:0/i-15:0) (SMP0192698, PW194390)

Organism: Homo sapiens
Category: Metabolite Pathway / Metabolic

Description:
Cardiolipin (CL) is an important component of the inner mitochondrial membrane where it constitutes about 20% of the total lipid composition. It is essential for the optimal function of numerous enzymes that are involved in mitochondrial energy metabolism (Wikipedia). Cardiolipin biosynthesis occurs mainly in the mitochondria, but there also exists an alternative synthesis route for CDP-diacylglycerol that takes place in the endoplasmic reticulum. This second route may supplement this pathway. All membrane-localized enzymes are coloured dark green in the image. First, dihydroxyacetone phosphate (or glycerone phosphate) from glycolysis is used by the cytosolic enzyme glycerol-3-phosphate dehydrogenase [NAD(+)] to synthesize sn-glycerol 3-phosphate. Second, the mitochondrial outer membrane enzyme glycerol-3-phosphate acyltransferase esterifies an acyl-group to the sn-1 position of sn-glycerol 3-phosphate to form 1-acyl-sn-glycerol 3-phosphate (lysophosphatidic acid or LPA). Third, the enzyme 1-acyl-sn-glycerol-3-phosphate acyltransferase converts LPA into phosphatidic acid (PA or 1,2-diacyl-sn-glycerol 3-phosphate) by esterifying an acyl-group to the sn-2 position of the glycerol backbone. PA is then transferred to the inner mitochondrial membrane to continue cardiolipin synthesis. Fourth, magnesium-dependent phosphatidate cytidylyltransferase catalyzes the conversion of PA into CDP-diacylglycerol. Fifth, CDP-diacylglycerol--glycerol-3-phosphate 3-phosphatidyltransferase synthesizes phosphatidylglycerophosphate (PGP). Sixth, phosphatidylglycerophosphatase and protein-tyrosine phosphatase dephosphorylates PGP to form phosphatidylglycerol (PG). Last, cardiolipin synthase catalyzes the synthesis of cardiolipin by transferring a phosphatidyl group from a second CDP-diacylglycerol to PG. It requires a divalent metal cation cofactor.

Reactions among these elements:
1. Dihydroxyacetone phosphate + NADH => Glycerol 3-phosphate + NAD; enzyme: Glycerol-3-phosphate dehydrogenase [NAD(+)], cytoplasmic (GPD1)
2. Lauroyl-CoA + Glycerol 3-phosphate => Coenzyme A + LysoPA(12:0/0:0); enzyme: Glycerol-3-phosphate acyltransferase (GPAM), glycerol-3-phosphate acyltransferase

Proteins:
Glycerol-3-phosphate dehydrogenase [NAD(+)], cytoplasmic (GPD1, P21695); 1-Acyl-sn-glycerol-3-phosphate acyltransferase epsilon (AGPAT5, Q9NUQ2); Phosphatidate cytidylyltransferase 2 (CDS2, O95674); CDP-diacylglycerol--glycerol-3-phosphate 3-phosphatidyltransferase, mitochondrial (PGS1, Q32NB8); Phosphatidylglycerophosphatase and protein-tyrosine phosphatase 1 (PTPMT1, Q8WUK0); Cardiolipin synthase (CRLS1, Q9UJA2); Glycerol-3-phosphate acyltransferase

Genes in the diagram:
GPAM

Metabolites:
Coenzyme A; Cytidine monophosphate; Cytidine triphosphate; Dihydroxyacetone phosphate; Glycerol 3-phosphate; Hydrogen Ion; Isododecanoyl-CoA; Lauroyl-CoA; LysoPA(12:0/0:0); NAD; NADH; PG(16:0/16:0); Phosphate; Pyrophosphate; Water

References:
PMID 16678169, PMID 21173190, PMID 22409430, PMID 16460752, PMID 24549054, PMID 7772607, PMID 14702039, PMID 17974005